Organism: Homo sapiens
Category: Metabolic

## Description
A triglyceride (TG, triacylglycerol, TAG, or triacylglyceride) is an ester derived from glycerol and three fatty acids. Triglycerides are the main constituents of body fat in humans and other animals, as well as vegetable fat. They are also present in the blood to enable the bidirectional transference of adipose fat and blood glucose from the liver, and are a major component of human skin oils. (Wikipedia) De novo biosynthesis of triglycerides is also known as the phosphatidic acid pathway, and it is mainly associated with the liver and adipose tissue. All membrane-localized enzymes are coloured dark green in the image. First, dihydroxyacetone phosphate (or glycerone phosphate) from glycolysis is used by the cytosolic enzyme glycerol-3-phosphate dehydrogenase [NAD(+)] to synthesize sn-glycerol 3-phosphate. Second, the mitochondrial outer membrane enzyme glycerol-3-phosphate acyltransferase esterifies an acyl-group to the sn-1 position of sn-glycerol 3-phosphate to form 1-acyl-sn-glycerol 3-phosphate (lysophosphatidic acid or LPA). The next three steps are localized to the endoplasmic reticulum membrane. The enzyme 1-acyl-sn-glycerol-3-phosphate acyltransferase converts LPA into phosphatidic acid (1,2-diacyl-sn-glycerol 3-phosphate) by esterifying an acyl-group to the sn-2 position of the glycerol backbone. Next, magnesium-dependent phosphatidate phosphatase catalyzes the conversion of phosphatidic acid into diacylglycerol. Last, the enzyme diacylglycerol O-acyltransferase synthesizes triacylglycerol from diacylglycerol and a fatty acyl-CoA.

## Reactions
1. NADH + Dihydroxyacetone phosphate + Hydrogen Ion => NAD + Glycerol 3-phosphate; catalysed by Glycerol-3-phosphate dehydrogenase [NAD(+)], cytoplasmic (GPD1)
2. Heneicosanoyl-CoA + Glycerol 3-phosphate => Coenzyme A + LPA(21:0/0:0); catalysed by Glycerol-3-phosphate acyltransferase 1, mitochondrial (GPAM)
3. Isoheneicosanoyl-CoA + LPA(21:0/0:0) => Coenzyme A + PA(21:0/i-21:0); catalysed by 1-acyl-sn-glycerol-3-phosphate acyltransferase alpha (AGPAT1)
4. PA(21:0/i-21:0) + Water => DG(21:0/i-21:0/0:0) + Phosphate; catalysed by Phosphatidate phosphatase LPIN1 (LPIN1)
5. Heptadecanoyl-CoA + DG(21:0/i-21:0/0:0) => Coenzyme A + TG(21:0/i-21:0/17:0); catalysed by Diacylglycerol O-acyltransferase 1 (DGAT1)

## Linked pathways
Glycolysis via Dihydroxyacetone phosphate

## Proteins
Glycerol-3-phosphate acyltransferase 1, mitochondrial (GPAM, Q9HCL2); Glycerol-3-phosphate dehydrogenase [NAD(+)], cytoplasmic (GPD1, P21695); 1-acyl-sn-glycerol-3-phosphate acyltransferase alpha (AGPAT1, Q99943); Diacylglycerol O-acyltransferase 1 (DGAT1, O75907); Phosphatidate phosphatase LPIN1 (LPIN1, Q14693)

## Metabolites
Coenzyme A; DG(21:0/i-21:0/0:0); Dihydroxyacetone phosphate; Glycerol 3-phosphate; Heneicosanoyl-CoA; Heptadecanoyl-CoA; Hydrogen Ion; Isoheneicosanoyl-CoA; LPA(21:0/0:0); NAD; NADH; PA(21:0/i-21:0); Phosphate; TG(21:0/i-21:0/17:0); Water

## References
PMID 18238778, PMID 21873652, PMID 16214399, PMID 8944226, PMID 24549054, PMID 7772607, PMID 14702039, PMID 17974005

Pathway: De Novo Triacylglycerol Biosynthesis TG(21:0/i-21:0/17:0) (SMP0035930, PW036832)